# Cardiolipin Biosynthesis CL(16:0/22:5(7Z,10Z,13Z,16Z,19Z)/20:4(5Z,8Z,11Z,14Z)/16:0) (SMP0027423, PW028300)

Organism: Homo sapiens
Category: Metabolite Pathway / Metabolic

## Reactions
1. NADH + Dihydroxyacetone phosphate + Hydrogen Ion => NAD + Glycerol 3-phosphate; catalysed by Glycerol-3-phosphate dehydrogenase [NAD(+)], cytoplasmic (GPD1)
2. Palmityl-CoA + Glycerol 3-phosphate => Coenzyme A + LPA(16:0/0:0); catalysed by Glycerol-3-phosphate acyltransferase 1, mitochondrial (GPAM)
3. Clupanodonoyl-CoA + LPA(16:0/0:0) => Coenzyme A + PA(16:0/22:5(7Z,10Z,13Z,16Z,19Z)); catalysed by 1-acyl-sn-glycerol-3-phosphate acyltransferase epsilon (AGPAT5)
4. PA(16:0/22:5(7Z,10Z,13Z,16Z,19Z)) + Cytidine triphosphate => CDP-DG(16:0/22:5(7Z,10Z,13Z,16Z,19Z)) + Pyrophosphate; catalysed by Phosphatidate cytidylyltransferase 2 (CDS2); EC 2.7.7.41
5. CDP-DG(16:0/22:5(7Z,10Z,13Z,16Z,19Z)) + Glycerol 3-phosphate => Cytidine monophosphate + PGP(16:0/22:5(7Z,10Z,13Z,16Z,19Z)); catalysed by CDP-diacylglycerol--glycerol-3-phosphate 3-phosphatidyltransferase, mitochondrial (PGS1); EC 2.7.8.5
6. Water + PGP(16:0/22:5(7Z,10Z,13Z,16Z,19Z)) => PG(16:0/22:5(7Z,10Z,13Z,16Z,19Z)) + Phosphate; catalysed by Phosphatidylglycerophosphatase and protein-tyrosine phosphatase 1 (PTPMT1)
7. PG(16:0/22:5(7Z,10Z,13Z,16Z,19Z)) + CDP-DG(20:4(5Z,8Z,11Z,14Z)/16:0) => Cytidine monophosphate + CL(16:0/22:5(7Z,10Z,13Z,16Z,19Z)/20:4(5Z,8Z,11Z,14Z)/16:0); catalysed by Cardiolipin synthase (CRLS1)

## Linked pathways
Glycolysis via Dihydroxyacetone phosphate

## Proteins
Phosphatidate cytidylyltransferase 2 (CDS2, O95674); Cardiolipin synthase (CRLS1, Q9UJA2); CDP-diacylglycerol--glycerol-3-phosphate 3-phosphatidyltransferase, mitochondrial (PGS1, Q32NB8); Glycerol-3-phosphate acyltransferase 1, mitochondrial (GPAM, Q9HCL2); Glycerol-3-phosphate dehydrogenase [NAD(+)], cytoplasmic (GPD1, P21695); Phosphatidylglycerophosphatase and protein-tyrosine phosphatase 1 (PTPMT1, Q8WUK0); 1-acyl-sn-glycerol-3-phosphate acyltransferase epsilon (AGPAT5, Q9NUQ2)

## Metabolites
CDP-DG(16:0/22:5(7Z,10Z,13Z,16Z,19Z)); CDP-DG(20:4(5Z,8Z,11Z,14Z)/16:0); CL(16:0/22:5(7Z,10Z,13Z,16Z,19Z)/20:4(5Z,8Z,11Z,14Z)/16:0); Clupanodonoyl-CoA; Coenzyme A; Cytidine monophosphate; Cytidine triphosphate; Dihydroxyacetone phosphate; Glycerol 3-phosphate; Hydrogen Ion; LPA(16:0/0:0); NAD; NADH; PA(16:0/22:5(7Z,10Z,13Z,16Z,19Z)); PG(16:0/22:5(7Z,10Z,13Z,16Z,19Z)); PGP(16:0/22:5(7Z,10Z,13Z,16Z,19Z)); Palmityl-CoA; Phosphate; Pyrophosphate; Water

## Summary
Cardiolipin (CL) is an important component of the inner mitochondrial membrane where it constitutes about 20% of the total lipid composition. It is essential for the optimal function of numerous enzymes that are involved in mitochondrial energy metabolism. (Wikipedia) Cardiolipin biosynthesis occurs mainly in the mitochondria, but there also exists an alternative synthesis route for CDP-diacylglycerol that takes place in the endoplasmic reticulum. This second route may supplement this pathway. All membrane-localized enzymes are coloured dark green in the image. First, dihydroxyacetone phosphate (or glycerone phosphate) from glycolysis is used by the cytosolic enzyme glycerol-3-phosphate dehydrogenase [NAD(+)] to synthesize sn-glycerol 3-phosphate. Second, the mitochondrial outer membrane enzyme glycerol-3-phosphate acyltransferase esterifies an acyl-group to the sn-1 position of sn-glycerol 3-phosphate to form 1-acyl-sn-glycerol 3-phosphate (lysophosphatidic acid or LPA). Third, the enzyme 1-acyl-sn-glycerol-3-phosphate acyltransferase converts LPA into phosphatidic acid (PA or 1,2-diacyl-sn-glycerol 3-phosphate) by esterifying an acyl-group to the sn-2 position of the glycerol backbone. PA is then transferred to the inner mitochondrial membrane to continue cardiolipin synthesis. Fourth, magnesium-dependent phosphatidate cytidylyltransferase catalyzes the conversion of PA into CDP-diacylglycerol. Fifth, CDP-diacylglycerol--glycerol-3-phosphate 3-phosphatidyltransferase synthesizes phosphatidylglycerophosphate (PGP). Sixth, phosphatidylglycerophosphatase and protein-tyrosine phosphatase dephosphorylates PGP to form phosphatidylglycerol (PG). Last, cardiolipin synthase catalyzes the synthesis of cardiolipin by transferring a phosphatidyl group from a second CDP-diacylglycerol to PG. It requires a divalent metal cation cofactor.

## References
PMID 16678169, PMID 21173190, PMID 22409430, PMID 18238778, PMID 16460752, PMID 24549054, PMID 7772607, PMID 14702039, PMID 17974005